103817.8 (emmamglass/ProbioticsAndWomensHealth): Phenylalanine, tyrosine and tryptophan biosynthesis
Organism: Janibacter terrae
17 reactions and 26 genes.
The model file names no subsystems; reactions are grouped by the subsystem or pathway that their identifiers have in BiGG, VMH, KEGG or MetaCyc, so a group may be only a fragment of its pathway.
The model names genes by KEGG entries, such as jte:ASJ30_08585. These are probably homologs, not this organism's own genes.

reaction | equation | compartment | EC | gene rule | PMID
1-(2-Carboxyphenylamino)-1-deoxy-D-ribulose-5-phosphate | 1-(2-carboxyphenylamino)-1-deoxyribulose 5-phosphate + H+ → Indoleglycerol phosphate + H2O + CO2 | cytosol | 4.1.1.48 | jte:ASJ30_08585 | -
(1S,2R)-1-C-(Indol-3-Yl)Glycerol 3-Phosphate D-Glyceraldehyde-3-Phosphate-Lyase | Indoleglycerol phosphate ⇌ indol + Glyceraldehyde3-phosphate | cytosol | 4.1.2.8, 4.2.1.20 | jte:ASJ30_08575 or jte:ASJ30_08580 | -
L-Serine hydro-lyase (adding indoleglycerol-phosphate) | L-Serine + indol → L-Tryptophan + H2O | cytosol | 4.2.1.122, 4.2.1.20 | jte:ASJ30_08575 or jte:ASJ30_08580 | -
ATP:shikimate 3-phosphotransferase | Shikimate + ATP ⇌ 3-phosphoshikimate + ADP + H+ | cytosol | 2.7.1.71 | roo:G5S37_04910 or jte:ASJ30_08800 | -
3-Phosphoshikimate 1-Carboxyvinyltransferase | Phosphoenolpyruvate + 3-phosphoshikimate → Phosphate + 5-O--1-Carboxyvinyl-3-phosphoshikimate | cytosol | 2.5.1.19 | jte:ASJ30_03875 | -
Chorismate Synthase | 5-O--1-Carboxyvinyl-3-phosphoshikimate → Phosphate + Chorismate | cytosol | 4.2.3.5 | jte:ASJ30_08805 | -
Chorismate Mutase | Chorismate → Prephenate | cytosol | 5.4.99.5 | jte:ASJ30_04885 | -
Prephenate Dehydrogenase | NAD + Prephenate → p-hydroxyphenylpyruvate + NADH + CO2 | cytosol | 1.3.1.12 | jte:ASJ30_07365 | -
Prephenate Dehydratase | H+ + Prephenate → H2O + CO2 + Phenylpyruvate | cytosol | 4.2.1.51, 4.2.1.91 | alv:Alvin_2870 or paed:G5B38_01345 or jte:ASJ30_00370 or bbay:A4V04_08065 or lne:FZC33_18180 or psee:FRP1_12395 | -
ANS | L-Glutamine + Chorismate → Pyruvate + L-Glutamate + H+ + Anthranilate | cytosol | 4.1.3.27 | arh:AHiyo8_10230 or jte:ASJ30_08595 | -
ANPRT | Anthranilate + PRPP → N-5-phosphoribosyl-anthranilate + PPi + H+ | cytosol | 2.4.2.18 | sat:SYN_02590 or daa:AKL17_1428 or jte:ASJ30_06595 | -
Chorismate Pyruvate-Lyase (Amino-Accepting; Anthranilate-Forming) | NH3 + Chorismate → H2O + Pyruvate + H+ + Anthranilate | cytosol | 4.1.3.27 | arh:AHiyo8_10230 or jte:ASJ30_08595 | -
L-Arogenate hydro-lyase (decarboxylating) | Pretyrosine + H+ → H2O + CO2 + L-Phenylalanine | cytosol | 4.2.1.51, 4.2.1.91 | alv:Alvin_2870 or paed:G5B38_01345 or jte:ASJ30_00370 or bbay:A4V04_08065 or lne:FZC33_18180 or psee:FRP1_12395 | -
Shikimate 5-Dehydrogenase | NADP + Shikimate ⇌ NADPH + H+ + 3-Dehydroshikimate | cytosol | 1.1.1.25, 1.1.1.282 | jte:ASJ30_08810 or puv:PUV_21100 or ptp:RCA23_c30470 | -
3-DEHYDROQUINATE-DEHYDRATASE-RXN | 5-Dehydroquinate ⇌ 3-Dehydroshikimate + H2O | cytosol | 4.2.1.10 | jte:ASJ30_13840 or puv:PUV_21100 | -
Dahpsyn-Rxn.N | H2O + Phosphoenolpyruvate + D-Erythrose4-phosphate → Phosphate + DAHP | cytosol | 2.5.1.54, 4.1.2.15 | jte:ASJ30_06680 | -
3-Dehydroquinate-Synthase-Rxn.D | DAHP → Phosphate + 5-Dehydroquinate | cytosol | 4.2.3.4 | roo:G5S37_04910 or jte:ASJ30_08795 | -